1496.3131.PATRIC.KEGGprot.bhi (csbl/cdifficile_diet_interactions): D-Glutamine and D-glutamate metabolism
Organism: an organism or community that the file does not name
4 reactions and 5 genes.
The model file names no subsystems; reactions are grouped by the subsystem or pathway that their identifiers have in BiGG, VMH, KEGG or MetaCyc, so a group may be only a fragment of its pathway.
Gene identifiers with a prefix, such as cdf:CD630_35180, appear to be sequence matches in KEGG and can belong to other species.

1. UDP-N-acetylmuramate:L-alanine ligase (ADP-forming), EC 6.3.2.8
   UDP-MurNAc + ATP + L-Alanine -> UDP-N-acetylmuramoyl-L-alanine + ADP + Phosphate + H+  (cytosol)
   Genes: cdf:CD630_35180

2. UDP-N-acetylmuramoyl-L-alanine:D-glutamate ligase(ADP-forming), EC 6.3.2.9
   UDP-N-acetylmuramoyl-L-alanine + ATP + D-Glutamate -> UDP-N-acetylmuramoyl-L-alanyl-D-glutamate + ADP + Phosphate + H+  (cytosol)
   Genes: cdc:CD196_2494

3. Glutamate Racemase, EC 5.1.1.3
   L-Glutamate <-> D-Glutamate  (cytosol)
   Genes: cdf:CD630_35620

4. D-Glutamine amidohydrolase, EC 3.5.1.2, 3.5.1.35, 3.5.1.38
   D-Glutamine + H2O -> NH3 + D-Glutamate  (cytosol)
   Genes: cdf:CD630_05580 or hht:F506_08165

Genes: cdf:CD630_35180, cdf:CD630_35620, cdf:CD630_05580, hht:F506_08165, cdc:CD196_2494